NT5038 (franciscozorrilla/melanie_screen_GEMs): Fatty Acid Metabolism
Organism: an organism or community that the file does not name
5 reactions.
The model file names no subsystems; reactions are grouped by the subsystem or pathway that their identifiers have in BiGG, VMH, KEGG or MetaCyc, so a group may be only a fragment of its pathway.

1. Fatty acid oxidation (tetradecanoate)
   ATP + 7 CoA + 6 FAD + 6 H2O + 6 NAD+ + Tetradecanoate (n-C14:0) -> 7 Acetyl-CoA + AMP + 6 FADH2 + 6 H+ + 6 NADH + Diphosphate  (cytosol)

2. FAO11
   ATP + 8 CoA + 6 FAD + 7 H2O + Hexadecenoate (n-C16:1) + 7 NAD+ -> 8 Acetyl-CoA + AMP + 6 FADH2 + 7 H+ + 7 NADH + Diphosphate  (cytosol)

3. Fatty acid oxidation (octadecanoate)
   ATP + 9 CoA + 8 FAD + 8 H2O + 8 NAD+ + Octadecanoate (n-C18:0) -> 9 Acetyl-CoA + AMP + 8 FADH2 + 8 H+ + 8 NADH + Diphosphate  (cytosol)

4. Fatty acid synthase  n C181
   4 H+ + Hexadecanoate (n-C16:0) + Malonyl-CoA + 3 NADPH + O2 -> CO2 + CoA + 3 H2O + 3 NADP+ + Octadecenoate (n-C18:1)  (cytosol)

5. FAO10
   ATP + 9 CoA + 7 FAD + 8 H2O + 8 NAD+ + Octadecenoate (n-C18:1) -> 9 Acetyl-CoA + AMP + 7 FADH2 + 8 H+ + 8 NADH + Diphosphate  (cytosol)